KBase model GCF_000253395.1: D-Glutamine and D-glutamate metabolism
Organism: Streptococcus thermophilus JIM 8232
3 reactions and 3 genes.
The model file names no subsystems; reactions are grouped by the subsystem or pathway that their identifiers have in BiGG, VMH, KEGG or MetaCyc, so a group may be only a fragment of its pathway.

1. UDP-N-acetylmuramate:L-alanine ligase (ADP-forming) (rxn02286_c0), EC 6.3.2.8
   ATP + L-Alanine + UDP-MurNAc => ADP + Phosphate + H+ + UDP-N-acetylmuramoyl-L-alanine  (cytosol)
   Genes: STH8232_RS01470

2. UDP-N-acetylmuramoyl-L-alanine:D-glutamate ligase(ADP-forming) (rxn02008_c0), EC 6.3.2.9
   ATP + D-Glutamate + UDP-N-acetylmuramoyl-L-alanine => ADP + Phosphate + H+ + UDP-N-acetylmuramoyl-L-alanyl-D-glutamate  (cytosol)
   Genes: STH8232_RS04055

3. glutamate racemase (rxn00193_c0), EC 5.1.1.3
   L-Glutamate <=> D-Glutamate  (cytosol)
   Genes: STH8232_RS01545